One subsystem of Campylobacter_jejuni_subsp._jejuni_NCTC_11168_SEED_model (yw595/SEED), a genome-scale metabolic model of Campylobacter jejuni subsp. jejuni NCTC 11168 = ATCC 700819: 11 reactions and 10 genes.

1. (R)-3-Hydroxytetradecanoly-[acyl-carrier-protein]:UDP-N-acetyl-, EC 2.3.1.129
   UDP-N-acetylglucosamine + HMA → UDP-3-O-(beta-hydroxymyristoyl)-N-acetylglucosamine + ACP  (cytosol)
   Genes: peg.246

2. UDP-3-O-acetylglucosamine deacetylase, EC 3.5.1.-
   H2O + UDP-3-O-(beta-hydroxymyristoyl)-N-acetylglucosamine ⇌ Acetate + UDP-3-O-(beta-hydroxymyristoyl)-D-glucosamine  (cytosol)
   Genes: peg.121

3. UDP-3-O-(3-hydroxymyristoyl)glucosamine acyltransferase, EC 2.3.1.-
   UDP-3-O-(beta-hydroxymyristoyl)-D-glucosamine + HMA → H+ + UDP-2,3-bis(3-hydroxytetradecanoyl)glucosamine + ACP  (cytosol)
   Genes: peg.537

4. UDP-2,3-bis(3-hydroxytetradecanoyl)-beta-D-glucosamine:2,3-bis-(3-, EC 2.4.1.182
   UDP-2,3-bis(3-hydroxytetradecanoyl)glucosamine + Lipid X ⇌ UDP + Lipid A disaccharide  (cytosol)
   Genes: peg.259

5. ATP:2,3,2',3'-tetrakis(3-hydroxytetradecanoyl)-D-glucosaminyl-beta-, EC 2.7.1.130
   ATP + Lipid A disaccharide ⇌ ADP + Lipid IV(A)  (cytosol)
   Genes: peg.750

6. 3-deoxy-D-manno-octulosonic acid transferase, EC 2.-.-.-
   CMP-KDO + Lipid IV(A) ⇌ CMP + KDO-lipid IV(A)  (cytosol)
   Genes: peg.657

7. 3-deoxy-D-manno-octulosonic acid transferase, EC 2.-.-.-
   CMP-KDO + KDO-lipid IV(A) ⇌ CMP + kdo2-lipid iva  (cytosol)
   Genes: peg.657

8. Endotoxin Synthesis (lauroyl transferase), EC 2.3.1.-
   kdo2-lipid iva + Dodecanoyl-ACP → Lauroyl-KDO2-lipid IV(A) + ACP  (cytosol)
   Genes: peg.1060

9. 2-Dehydro-3-deoxy-D-octonate-8-phosphate, EC 4.1.2.16
   H2O + Phosphoenolpyruvate + D-Arabinose5-phosphate → Phosphate + H+ + 3-Deoxy-D-manno-octulosonate8-phosphate  (cytosol)
   Genes: peg.352

10. 3-Deoxy-D-manno-octulosonate-8-phosphate 8-phosphohydrolase, EC 3.1.3.45
   H2O + 3-Deoxy-D-manno-octulosonate8-phosphate → Phosphate + H+ + KDO  (cytosol)
   Genes: peg.608

11. CTP:3-deoxy-D-manno-octulosonate cytidylyltransferase, EC 2.7.7.38
   CTP + KDO → PPi + CMP-KDO  (cytosol)
   Genes: peg.752

Genes: peg.246, peg.1060, peg.750, peg.352, peg.752, peg.657, peg.608, peg.121, peg.259, peg.537

Subsystem: KDO2-Lipid A biosynthesis